A KEGG organism pathway
Organism: Azospirillum sp. TSH58 (Prokaryotes > Bacteria > Alphaproteobacteria > Azospirillum)
Derived from the reference map by orthology, which does not show that the pathway is active here.
Only part of this genome's gene assignments is listed here. (part 4 of 9)

[Reaction sequence 59 (genes listed for only part of it)]
Step 12: Fumarate <=> (S)-Malate. Reaction R01082 (TSH58p_04755, fumC), as in step 9 of reaction sequence 3.
Step 13: (S)-Malate <=> L-Malyl-CoA. Reaction R00406.
Step 14: L-Malyl-CoA <=> Acetyl-CoA + Glyoxylate. Reaction R00473.
Step 15: From the product of step 6: Propanoyl-CoA <=> L-erythro-3-Methylmalyl-CoA. Reaction R00934.
Step 16: L-erythro-3-Methylmalyl-CoA <=> 2-Methylfumaryl-CoA. Reaction R05076.
Step 17: 2-Methylfumaryl-CoA <=> 3-Methylfumaryl-CoA (R09283, EC 5.4.1.3). Catalysed by 2-methylfumaryl-CoA isomerase: TSH58p_19335.
Step 18: 3-Methylfumaryl-CoA <=> (3S)-Citramalyl-CoA. 3-Methylfumaryl-CoA + H2O <=> (3S)-Citramalyl-CoA (R09282, EC 4.2.1.153). Catalysed by 3-methylfumaryl-CoA hydratase: TSH58p_23070, TSH58p_25135.
Step 19: (3S)-Citramalyl-CoA <=> Acetyl-CoA + Pyruvate (R00237, EC 4.1.3.25). Catalysed by (S)-citramalyl-CoA lyase: TSH58p_20915, TSH58p_30490.

[Reaction sequence 60 (genes listed for only part of it)]
Step 1: Acetyl-CoA <=> Pyruvate. Reaction R01196 (TSH58p_10510, TSH58p_10505), as in the alternative to steps 1-3 of reaction sequence 47.
Step 2: Pyruvate <=> Phosphoenolpyruvate. ATP + Pyruvate + H2O <=> AMP + Phosphoenolpyruvate + Orthophosphate (R00199, EC 2.7.9.2). Catalysed by pyruvate, water dikinase: TSH58p_31310. Alternatively: Reaction R00206 (TSH58p_05080, TSH58p_21270), as in step 2 of reaction sequence 55.
Step 3: Phosphoenolpyruvate <=> Oxaloacetate. Orthophosphate + Oxaloacetate <=> H2O + Phosphoenolpyruvate + CO2 (R00345, EC 4.1.1.31). Catalysed by phosphoenolpyruvate carboxylase: TSH58p_18665.
Step 4: Oxaloacetate <=> (S)-Malate. Reaction R00342 (mdh), as in step 10 of reaction sequence 3.
Step 5: (S)-Malate <=> Fumarate. Reaction R01082 (TSH58p_04755, fumC), as in step 9 of reaction sequence 3.
Step 6: Fumarate <=> Succinate. Reaction R02164 (TSH58p_09325, TSH58p_09320, sdhC, sdhD), as in step 8 of reaction sequence 3.
Step 7: Succinate <=> Succinyl-CoA. Reaction R00405 (TSH58p_05150, TSH58p_09435, TSH58p_19705, TSH58p_05155, TSH58p_09430, TSH58p_19700), as in step 7 of reaction sequence 3.
Step 8: Succinyl-CoA <=> 2-Oxoglutarate. Reaction R01197 (TSH58p_10510, TSH58p_10505), as in the alternative to steps 4-5 of reaction sequence 3.
Step 9: 2-Oxoglutarate <=> Isocitrate. Reaction R00267 (icd, TSH58p_15625), as in step 3 of reaction sequence 3.
Step 10: Isocitrate <=> cis-Aconitate. Reaction R01900 (acnA, acnB), as in step 2 of reaction sequence 3.
Step 11: cis-Aconitate <=> Citrate. Reaction R01325 (acnA, acnB), as in step 2 of reaction sequence 3.
Step 12: Citrate <=> (3S)-Citryl-CoA. Reaction R01322.
Step 13: (3S)-Citryl-CoA <=> Oxaloacetate + Acetyl-CoA. Reaction R00354.

[Reaction sequence 61 (genes listed for only part of it)]
Step 1: CO2 + D-Ribulose 1,5-bisphosphate <=> 3-Phospho-D-glycerate. Reaction R00024.
Step 2: 3-Phospho-D-glycerate <=> 3-Phospho-D-glyceroyl phosphate. Reaction R01512 (pgk), as in step 7 of reaction sequence 7.
Step 3: 3-Phospho-D-glyceroyl phosphate <=> D-Glyceraldehyde 3-phosphate. Reaction R01061 (gap), as in step 6 of reaction sequence 7.
Step 4: D-Glyceraldehyde 3-phosphate <=> Glycerone phosphate. Reaction R01015 (TSH58p_05595), as in step 5 of reaction sequence 7.
Step 5: D-Glyceraldehyde 3-phosphate + Glycerone phosphate <=> D-Fructose 1,6-bisphosphate. Reaction R01068 (TSH58p_18655, TSH58p_16220), as in step 4 of reaction sequence 7.
Step 6: D-Fructose 1,6-bisphosphate <=> D-Fructose 6-phosphate. Reaction R00762 (glpX), as in step 8 of reaction sequence 11.
Step 7: D-Fructose 6-phosphate + D-Glyceraldehyde 3-phosphate <=> D-Erythrose 4-phosphate + D-Xylulose 5-phosphate. Reaction R01067 (tkt, TSH58p_30950, TSH58p_30955), as in step 1 of reaction sequence 28.
Step 8: D-Erythrose 4-phosphate + Glycerone phosphate <=> Sedoheptulose 1,7-bisphosphate. Sedoheptulose 1,7-bisphosphate <=> Glycerone phosphate + D-Erythrose 4-phosphate (R01829, EC 4.1.2.13). Catalysed by fructose-bisphosphate aldolase, class II: TSH58p_18655; fructose-bisphosphate aldolase, class I: TSH58p_16220.
Step 9: From the product of step 7: D-Erythrose 4-phosphate + D-Fructose 6-phosphate <=> Sedoheptulose 7-phosphate + D-Glyceraldehyde 3-phosphate. Reaction R08575 (fsa), as in step 2 of reaction sequence 28.
Step 10: From the product of step 8: Sedoheptulose 1,7-bisphosphate <=> Sedoheptulose 7-phosphate. Sedoheptulose 1,7-bisphosphate + H2O <=> Sedoheptulose 7-phosphate + Orthophosphate (R01845, EC 3.1.3.11, 3.1.3.37). Catalysed by fructose-1,6-bisphosphatase II / sedoheptulose-1,7-bisphosphatase: glpX.
Step 11: Sedoheptulose 7-phosphate + D-Glyceraldehyde 3-phosphate <=> D-Ribose 5-phosphate + D-Xylulose 5-phosphate. Reaction R01641 (tkt, TSH58p_30950, TSH58p_30955), as in step 3 of reaction sequence 28.
Step 12: D-Ribose 5-phosphate <=> D-Ribulose 5-phosphate. Reaction R01056 (rpiB), as in step 5 of reaction sequence 28.
Step 13: From the product of step 11: D-Xylulose 5-phosphate <=> D-Ribulose 5-phosphate. Reaction R01529 (TSH58p_06325), as in step 4 of reaction sequence 28.
Step 14: D-Ribulose 5-phosphate <=> D-Ribulose 1,5-bisphosphate. Reaction R01523.

[Reaction sequence 62 (genes listed for only part of it)]
Step 1: Uroporphyrinogen III <=> Precorrin 2. 2 S-Adenosyl-L-methionine + Uroporphyrinogen III <=> 2 S-Adenosyl-L-homocysteine + Precorrin 2 (R03194, EC 2.1.1.107). Catalysed by uroporphyrin-III C-methyltransferase: cobA (TSH58p_03790), cobA (TSH58p_24085), cobA (TSH58p_25575).
Step 2: Precorrin 2 <=> Sirohydrochlorin. Precorrin 2 + NAD+ <=> Sirohydrochlorin + NADH + H+ (R03947, EC 1.3.1.76). Catalysed by precorrin-2 dehydrogenase: TSH58p_03795.
Step 3: Sirohydrochlorin <=> Cobalt-sirohydrochlorin. Reaction R05807.
Step 4: Cobalt-sirohydrochlorin <=> Cobalt-factor III. Cobalt-sirohydrochlorin + S-Adenosyl-L-methionine <=> Cobalt-factor III + S-Adenosyl-L-homocysteine (R05808, EC 2.1.1.151). Catalysed by precorrin-2/cobalt-factor-2 C20-methyltransferase: TSH58p_24050.
Step 5: Cobalt-factor III <=> Cobalt-precorrin 4. S-Adenosyl-L-methionine + Cobalt-factor III + Reduced acceptor <=> S-Adenosyl-L-homocysteine + Cobalt-precorrin 4 + Acceptor (R11580, EC 2.1.1.272). Catalysed by precorrin-3B C17-methyltransferase / cobalt-factor III methyltransferase: cobJ (TSH58p_24055).
Step 6: Cobalt-precorrin 4 <=> Cobalt-precorrin 5A. Cobalt-precorrin 4 + S-Adenosyl-L-methionine <=> Cobalt-precorrin 5A + S-Adenosyl-L-homocysteine (R05810, EC 2.1.1.271). Catalysed by precorrin-4/cobalt-precorrin-4 C11-methyltransferase: cobM (TSH58p_24075).
Step 7: Cobalt-precorrin 5A <=> Cobalt-precorrin 5B. Cobalt-precorrin 5A + H2O <=> Cobalt-precorrin 5B + Acetaldehyde (R07772, EC 3.7.1.12). Catalysed by cobalt-precorrin 5A hydrolase: TSH58p_24070.
Step 8: Cobalt-precorrin 5B <=> Cobalt-precorrin 6. Cobalt-precorrin 5B + S-Adenosyl-L-methionine <=> Cobalt-precorrin 6 + S-Adenosyl-L-homocysteine (R07773, EC 2.1.1.195). Catalysed by cobalt-precorrin-5B (C1)-methyltransferase: TSH58p_24080.
Step 9: Cobalt-precorrin 6 <=> Cobalt-dihydro-precorrin 6. Cobalt-precorrin 6 + NADH + H+ <=> Cobalt-dihydro-precorrin 6 + NAD+ (R05812, EC 1.3.1.106). Catalysed by precorrin-6A/cobalt-precorrin-6A reductase: TSH58p_24060.
Step 10: Cobalt-dihydro-precorrin 6 <=> Cobalt-precorrin 7. Cobalt-dihydro-precorrin 6 + S-Adenosyl-L-methionine <=> Cobalt-precorrin 7 + S-Adenosyl-L-homocysteine + CO2 (R07774, EC 2.1.1.196). Catalysed by precorrin-6B C5,15-methyltransferase / cobalt-precorrin-6B C5,C15-methyltransferase: TSH58p_24065.
Step 11: Cobalt-precorrin 7 <=> Cobalt-precorrin 8. Cobalt-precorrin 7 + S-Adenosyl-L-methionine <=> Cobalt-precorrin 8 + S-Adenosyl-L-homocysteine (R07775, EC 2.1.1.289). Catalysed by precorrin-6B C5,15-methyltransferase / cobalt-precorrin-6B C5,C15-methyltransferase: TSH58p_24065.
Step 12: Cobalt-precorrin 8 <=> Cobyrinate (R05814, EC 5.4.99.60). Catalysed by precorrin-8X/cobalt-precorrin-8 methylmutase: cobH (TSH58p_24045).
Step 13: Cobyrinate <=> Cob(II)yrinate a,c diamide. Cobyrinate + 2 L-Glutamine + 2 ATP + 2 H2O <=> Cob(II)yrinate a,c diamide + 2 L-Glutamate + 2 ADP + 2 Orthophosphate (R05815, EC 6.3.5.11). Catalysed by cobyrinic acid a,c-diamide synthase: TSH58p_24090.

[Reaction sequence 63 (genes listed for only part of it)]
Step 1: GTP <=> Formamidopyrimidine nucleoside triphosphate. GTP + H2O <=> Formamidopyrimidine nucleoside triphosphate (R00428, EC 3.5.4.16). Catalysed by GTP cyclohydrolase IA: folE (TSH58p_10125), TSH58p_12340.
Step 2: Formamidopyrimidine nucleoside triphosphate <=> 2,5-Diaminopyrimidine nucleoside triphosphate. Formamidopyrimidine nucleoside triphosphate + H2O <=> 2,5-Diaminopyrimidine nucleoside triphosphate + Formate (R05046, EC 3.5.4.16). Catalysed by GTP cyclohydrolase IA: folE, TSH58p_12340.
Step 3: 2,5-Diaminopyrimidine nucleoside triphosphate <=> 2,5-Diamino-6-(5'-triphosphoryl-3',4'-trihydroxy-2'-oxopentyl)-amino-4-oxopyrimidine (R05048, EC 3.5.4.16). Catalysed by GTP cyclohydrolase IA: folE, TSH58p_12340.
Step 4: 2,5-Diamino-6-(5'-triphosphoryl-3',4'-trihydroxy-2'-oxopentyl)-amino-4-oxopyrimidine <=> 7,8-Dihydroneopterin 3'-triphosphate. 7,8-Dihydroneopterin 3'-triphosphate + H2O <=> 2,5-Diamino-6-(5'-triphosphoryl-3',4'-trihydroxy-2'-oxopentyl)-amino-4-oxopyrimidine (R04639, EC 3.5.4.16). Catalysed by GTP cyclohydrolase IA: folE, TSH58p_12340.
Step 5: 7,8-Dihydroneopterin 3'-triphosphate <=> Dihydroneopterin phosphate. Reaction R04638.
Step 6: Dihydroneopterin phosphate <=> 7,8-Dihydroneopterin. Reaction R04621.
Step 7: 7,8-Dihydroneopterin <=> 6-(Hydroxymethyl)-7,8-dihydropterin. 7,8-Dihydroneopterin <=> Glycolaldehyde + 6-(Hydroxymethyl)-7,8-dihydropterin (R03504, EC 4.1.2.25). Catalysed by 7,8-dihydroneopterin aldolase/epimerase/oxygenase: TSH58p_01110, TSH58p_27970.
Step 8: 6-(Hydroxymethyl)-7,8-dihydropterin <=> 6-Hydroxymethyl-7,8-dihydropterin diphosphate. ATP + 6-(Hydroxymethyl)-7,8-dihydropterin <=> AMP + 6-Hydroxymethyl-7,8-dihydropterin diphosphate (R03503, EC 2.7.6.3). Catalysed by 2-amino-4-hydroxy-6-hydroxymethyldihydropteridine diphosphokinase: TSH58p_12325, folK (TSH58p_21975).
Step 9: From the product of step 7: 6-(Hydroxymethyl)-7,8-dihydropterin <=> Dihydropteroate. 6-(Hydroxymethyl)-7,8-dihydropterin + 4-Aminobenzoate <=> Dihydropteroate + H2O (R03066, EC 2.5.1.15). Catalysed by dihydropteroate synthase: folP (TSH58p_06045).
Step 10: From the product of step 8: 6-Hydroxymethyl-7,8-dihydropterin diphosphate <=> Dihydropteroate. 6-Hydroxymethyl-7,8-dihydropterin diphosphate + 4-Aminobenzoate <=> Diphosphate + Dihydropteroate (R03067, EC 2.5.1.15). Catalysed by dihydropteroate synthase: folP.
Step 11: Dihydropteroate <=> Dihydrofolate. ATP + Dihydropteroate + L-Glutamate <=> ADP + Orthophosphate + Dihydrofolate (R02237, EC 6.3.2.12, 6.3.2.17). Catalysed by dihydrofolate synthase / folylpolyglutamate synthase: TSH58p_12305.
Step 12: Dihydrofolate <=> Tetrahydrofolate. Tetrahydrofolate + NAD+ <=> Dihydrofolate + NADH + H+ (R00936, EC 1.5.1.3). Catalysed by dihydrofolate reductase: TSH58p_10635; dihydromonapterin reductase / dihydrofolate reductase: TSH58p_12320. Alternatively: Tetrahydrofolate + NADP+ <=> Dihydrofolate + NADPH + H+ (R00939, EC 1.5.1.3). Catalysed by dihydrofolate reductase: TSH58p_10635; dihydromonapterin reductase / dihydrofolate reductase: TSH58p_12320.

[Reaction sequence 64 (genes listed for only part of it)]
Step 1: Uroporphyrinogen III <=> Precorrin 2. Reaction R03194 (cobA), as in step 1 of reaction sequence 62.
Step 2: Precorrin 2 <=> Precorrin 3A. S-Adenosyl-L-methionine + Precorrin 2 <=> S-Adenosyl-L-homocysteine + Precorrin 3A + H+ (R03948, EC 2.1.1.130). Catalysed by precorrin-2/cobalt-factor-2 C20-methyltransferase: TSH58p_24050.
Step 3: Precorrin 3A <=> Precorrin 3B. Precorrin 3A + Oxygen + NADH + H+ <=> Precorrin 3B + NAD+ + H2O (R05217, EC 1.14.13.83). Catalysed by precorrin-3B synthase: cobG (TSH58p_24040).
Step 4: Precorrin 3B <=> Precorrin 4. S-Adenosyl-L-methionine + Precorrin 3B <=> S-Adenosyl-L-homocysteine + Precorrin 4 (R05180, EC 2.1.1.131). Catalysed by precorrin-3B C17-methyltransferase / cobalt-factor III methyltransferase: cobJ.
Step 5: Precorrin 4 <=> Precorrin 5. S-Adenosyl-L-methionine + Precorrin 4 <=> S-Adenosyl-L-homocysteine + Precorrin 5 (R05181, EC 2.1.1.133). Catalysed by precorrin-4/cobalt-precorrin-4 C11-methyltransferase: cobM.
Step 6: Precorrin 5 <=> Precorrin 6X. Reaction R05219.
Step 7: Precorrin 6X <=> Precorrin 6Y. Precorrin 6Y + NADP+ <=> Precorrin 6X + NADPH + H+ (R05150, EC 1.3.1.54). Catalysed by precorrin-6A/cobalt-precorrin-6A reductase: TSH58p_24060.
Step 8: Precorrin 6Y <=> Precorrin 8X. 2 S-Adenosyl-L-methionine + Precorrin 6Y <=> 2 S-Adenosyl-L-homocysteine + Precorrin 8X + CO2 (R05149, EC 2.1.1.132). Catalysed by precorrin-6B C5,15-methyltransferase / cobalt-precorrin-6B C5,C15-methyltransferase: TSH58p_24065.
Step 9: Precorrin 8X <=> Hydrogenobyrinate (R05177, EC 5.4.99.61). Catalysed by precorrin-8X/cobalt-precorrin-8 methylmutase: cobH.
Step 10: Hydrogenobyrinate <=> Hydrogenobyrinate a,c diamide. Hydrogenobyrinate + 2 L-Glutamine + 2 ATP + 2 H2O <=> Hydrogenobyrinate a,c diamide + 2 Orthophosphate + 2 L-Glutamate + 2 ADP (R05224, EC 6.3.5.9). Catalysed by cobyrinic acid a,c-diamide synthase: TSH58p_24090.
Step 11: Hydrogenobyrinate a,c diamide <=> Cob(II)yrinate a,c diamide. Hydrogenobyrinate a,c diamide + Cobalt ion + ATP + H2O <=> Cob(II)yrinate a,c diamide + Orthophosphate + ADP + H+ (R05227, EC 6.6.1.2). Catalysed by cobaltochelatase CobN: TSH58p_24035; cobaltochelatase CobS: cobS (TSH58p_12830); cobaltochelatase CobT: cobT (TSH58p_12820).

[Reaction sequence 65 (genes listed for only part of it)]
Step 1: UDP-N-acetyl-alpha-D-glucosamine <=> UDP-3-O-(3-hydroxytetradecanoyl)-N-acetylglucosamine. (3R)-3-Hydroxytetradecanoyl-[acyl-carrier protein] + UDP-N-acetyl-alpha-D-glucosamine <=> Acyl-carrier protein + UDP-3-O-(3-hydroxytetradecanoyl)-N-acetylglucosamine (R04567, EC 2.3.1.129). Catalysed by UDP-N-acetylglucosamine acyltransferase: TSH58p_05715.
Step 2: UDP-3-O-(3-hydroxytetradecanoyl)-N-acetylglucosamine <=> UDP-3-O-(3-hydroxytetradecanoyl)-D-glucosamine. UDP-3-O-(3-hydroxytetradecanoyl)-N-acetylglucosamine + H2O <=> UDP-3-O-(3-hydroxytetradecanoyl)-D-glucosamine + Acetate (R04587, EC 3.5.1.108). Catalysed by UDP-3-O-[3-hydroxymyristoyl] N-acetylglucosamine deacetylase: TSH58p_14280.
Step 3: UDP-3-O-(3-hydroxytetradecanoyl)-D-glucosamine <=> UDP-2,3-bis(3-hydroxytetradecanoyl)glucosamine. UDP-3-O-(3-hydroxytetradecanoyl)-D-glucosamine + (3R)-3-Hydroxytetradecanoyl-[acyl-carrier protein] <=> UDP-2,3-bis(3-hydroxytetradecanoyl)glucosamine + Acyl-carrier protein (R04550, EC 2.3.1.191). Catalysed by UDP-3-O-[3-hydroxymyristoyl] glucosamine N-acyltransferase: lpxD (TSH58p_13075).
Step 4: UDP-2,3-bis(3-hydroxytetradecanoyl)glucosamine <=> Lipid X. UDP-2,3-bis(3-hydroxytetradecanoyl)glucosamine + H2O <=> UMP + Lipid X (R04549, EC 3.6.1.54). Catalysed by UDP-2,3-diacylglucosamine hydrolase: TSH58p_05710.
Step 5: UDP-2,3-bis(3-hydroxytetradecanoyl)glucosamine + Lipid X <=> Lipid A disaccharide. UDP-2,3-bis(3-hydroxytetradecanoyl)glucosamine + Lipid X <=> UDP + Lipid A disaccharide (R04606, EC 2.4.1.182). Catalysed by lipid-A-disaccharide synthase: TSH58p_05705.
Step 6: Lipid A disaccharide <=> 2,3,2'3'-Tetrakis(3-hydroxytetradecanoyl)-D-glucosaminyl-1,6-beta-D-glucosamine 1,4'-bisphosphate. ATP + Lipid A disaccharide <=> ADP + 2,3,2'3'-Tetrakis(3-hydroxytetradecanoyl)-D-glucosaminyl-1,6-beta-D-glucosamine 1,4'-bisphosphate (R04657, EC 2.7.1.130). Catalysed by tetraacyldisaccharide 4'-kinase: TSH58p_14690.
Step 7: 2,3,2'3'-Tetrakis(3-hydroxytetradecanoyl)-D-glucosaminyl-1,6-beta-D-glucosamine 1,4'-bisphosphate <=> 3-Deoxy-D-manno-octulosonyl-lipid IV(A). 2,3,2'3'-Tetrakis(3-hydroxytetradecanoyl)-D-glucosaminyl-1,6-beta-D-glucosamine 1,4'-bisphosphate + CMP-3-deoxy-D-manno-octulosonate <=> 3-Deoxy-D-manno-octulosonyl-lipid IV(A) + CMP (R04658, EC 2.4.99.12). Catalysed by 3-deoxy-D-manno-octulosonic-acid transferase: TSH58p_14695.
Step 8: 3-Deoxy-D-manno-octulosonyl-lipid IV(A) <=> KDO2-lipid IVA. 3-Deoxy-D-manno-octulosonyl-lipid IV(A) + CMP-3-deoxy-D-manno-octulosonate <=> KDO2-lipid IVA + CMP (R05074, EC 2.4.99.13). Catalysed by 3-deoxy-D-manno-octulosonic-acid transferase: TSH58p_14695.
Step 9: KDO2-lipid IVA <=> Lauroyl-KDO2-lipid IV(A). Dodecanoyl-[acyl-carrier protein] + KDO2-lipid IVA <=> Lauroyl-KDO2-lipid IV(A) + Acyl-carrier protein (R05146, EC 2.3.1.241). Catalysed by Kdo2-lipid IVA lauroyltransferase/acyltransferase: TSH58p_14685.
Step 10: Lauroyl-KDO2-lipid IV(A) <=> KDO2-lipid A. Reaction R05075.

[Reaction sequence 66 (genes listed for only part of it)]
Step 1: beta-D-Glucose 6-phosphate <=> D-Glucono-1,5-lactone 6-phosphate. Reaction R02736 or R10907.
Step 2: D-Glucono-1,5-lactone 6-phosphate <=> 6-Phospho-D-gluconate. Reaction R02035.
Step 3: 6-Phospho-D-gluconate <=> D-Ribulose 5-phosphate. 6-Phospho-D-gluconate + NADP+ <=> D-Ribulose 5-phosphate + CO2 + NADPH + H+ (R01528, EC 1.1.1.44). Catalysed by 6-phosphogluconate dehydrogenase: TSH58p_28655. Alternatively: 6-Phospho-D-gluconate + NAD+ <=> D-Ribulose 5-phosphate + CO2 + NADH + H+ (R10221, EC 1.1.1.343). Catalysed by 6-phosphogluconate dehydrogenase: TSH58p_28655.
Step 4: D-Ribulose 5-phosphate <=> D-Xylulose 5-phosphate. Reaction R01529 (TSH58p_06325), as in step 4 of reaction sequence 28.
Step 5: From the product of step 3: D-Ribulose 5-phosphate <=> D-Ribose 5-phosphate. Reaction R01056 (rpiB), as in step 5 of reaction sequence 28.
Step 6: D-Ribose 5-phosphate + D-Xylulose 5-phosphate <=> Sedoheptulose 7-phosphate + D-Glyceraldehyde 3-phosphate. Reaction R01641 (tkt, TSH58p_30950, TSH58p_30955), as in step 3 of reaction sequence 28.
Step 7: Sedoheptulose 7-phosphate + D-Glyceraldehyde 3-phosphate <=> D-Erythrose 4-phosphate + D-Fructose 6-phosphate. Reaction R08575 (fsa), as in step 2 of reaction sequence 28.
Step 8: D-Erythrose 4-phosphate + D-Xylulose 5-phosphate <=> D-Fructose 6-phosphate + D-Glyceraldehyde 3-phosphate. Reaction R01067 (tkt, TSH58p_30950, TSH58p_30955), as in step 1 of reaction sequence 28.
Step 9: D-Fructose 6-phosphate <=> alpha-D-Glucose 6-phosphate. Reaction R13199 (TSH58p_08185), as in step 2 of reaction sequence 7.
Step 10: alpha-D-Glucose 6-phosphate <=> beta-D-Glucose 6-phosphate (R02739, EC 5.3.1.9). Catalysed by glucose-6-phosphate isomerase: TSH58p_08185.

[Reaction sequence 67 (genes listed for only part of it)]
Step 1: L-Glutamate <=> L-Glutamyl-tRNA(Glu). tRNA(Glu) + L-Glutamate + ATP <=> L-Glutamyl-tRNA(Glu) + Diphosphate + AMP (R05578, EC 6.1.1.17). Catalysed by glutamyl-tRNA synthetase: TSH58p_05670, TSH58p_08870.
Step 2: L-Glutamyl-tRNA(Glu) <=> (S)-4-Amino-5-oxopentanoate. L-Glutamyl-tRNA(Glu) + NADPH + H+ <=> (S)-4-Amino-5-oxopentanoate + tRNA(Glu) + NADP+ (R04109, EC 1.2.1.70). Catalysed by glutamyl-tRNA reductase: TSH58p_25925.
Step 3: (S)-4-Amino-5-oxopentanoate <=> 5-Aminolevulinate. Reaction R02272.
Step 4: 5-Aminolevulinate <=> Porphobilinogen. 2 5-Aminolevulinate <=> Porphobilinogen + 2 H2O (R00036, EC 4.2.1.24). Catalysed by porphobilinogen synthase: TSH58p_04100.
Step 5: Porphobilinogen <=> Hydroxymethylbilane. 4 Porphobilinogen + H2O <=> Hydroxymethylbilane + 4 Ammonia (R00084, EC 2.5.1.61). Catalysed by hydroxymethylbilane synthase: TSH58p_09970.
Step 6: Hydroxymethylbilane <=> Uroporphyrinogen III. Hydroxymethylbilane <=> Uroporphyrinogen III + H2O (R03165, EC 4.2.1.75). Catalysed by uroporphyrinogen-III synthase: TSH58p_09975.
Step 7: Uroporphyrinogen III <=> Coproporphyrinogen III. Uroporphyrinogen III <=> Coproporphyrinogen III + 4 CO2 (R03197, EC 4.1.1.37). Catalysed by uroporphyrinogen decarboxylase: TSH58p_11075.
Step 8: Coproporphyrinogen III <=> Protoporphyrinogen IX. Coproporphyrinogen III + Oxygen <=> Protoporphyrinogen IX + 2 CO2 + 2 H2O (R03220, EC 1.3.3.3). Catalysed by coproporphyrinogen III oxidase: TSH58p_23925. Alternatively: Coproporphyrinogen III + 2 S-Adenosyl-L-methionine <=> Protoporphyrinogen IX + 2 CO2 + 2 L-Methionine + 2 5'-Deoxyadenosine (R06895, EC 1.3.98.3). Catalysed by oxygen-independent coproporphyrinogen III oxidase: hemN (TSH58p_13355).
Step 9: Protoporphyrinogen IX <=> Protoporphyrin. Reaction R03222 or R09489 or R12605.
Step 10: Protoporphyrin <=> Heme. Protoporphyrin + Fe2+ <=> Heme + 2 H+ (R00310, EC 4.98.1.1). Catalysed by protoporphyrin/coproporphyrin ferrochelatase: TSH58p_28605.

[Reaction sequence 68 (genes listed for only part of it)]
Step 1: GTP <=> 2,5-Diamino-6-(5-phospho-D-ribosylamino)pyrimidin-4(3H)-one. GTP + 4 H2O <=> Formate + 2,5-Diamino-6-(5-phospho-D-ribosylamino)pyrimidin-4(3H)-one + 2 Orthophosphate (R00425, EC 3.5.4.25). Catalysed by GTP cyclohydrolase II: ribA (TSH58p_10940); 3,4-dihydroxy 2-butanone 4-phosphate synthase / GTP cyclohydrolase II: ribB (TSH58p_17265).
Step 2: 2,5-Diamino-6-(5-phospho-D-ribosylamino)pyrimidin-4(3H)-one <=> 5-Amino-6-(5'-phosphoribosylamino)uracil. 2,5-Diamino-6-(5-phospho-D-ribosylamino)pyrimidin-4(3H)-one + H2O <=> 5-Amino-6-(5'-phosphoribosylamino)uracil + Ammonia (R03459, EC 3.5.4.26). Catalysed by diaminohydroxyphosphoribosylaminopyrimidine deaminase / 5-amino-6-(5-phosphoribosylamino)uracil reductase: ribD (TSH58p_17255).
Step 3: 5-Amino-6-(5'-phosphoribosylamino)uracil <=> 5-Amino-6-(5'-phospho-D-ribitylamino)uracil. 5-Amino-6-(5'-phospho-D-ribitylamino)uracil + NADP+ <=> 5-Amino-6-(5'-phosphoribosylamino)uracil + NADPH + H+ (R03458, EC 1.1.1.193). Catalysed by diaminohydroxyphosphoribosylaminopyrimidine deaminase / 5-amino-6-(5-phosphoribosylamino)uracil reductase: ribD.
Step 4: 5-Amino-6-(5'-phospho-D-ribitylamino)uracil <=> 5-Amino-6-(1-D-ribitylamino)uracil. Reaction R07280.
Step 5: New starting compound: D-Ribulose 5-phosphate <=> L-3,4-Dihydroxybutan-2-one 4-phosphate. D-Ribulose 5-phosphate <=> L-3,4-Dihydroxybutan-2-one 4-phosphate + Formate (R07281, EC 4.1.99.12). Catalysed by 3,4-dihydroxy 2-butanone 4-phosphate synthase: ribB (TSH58p_08565); 3,4-dihydroxy 2-butanone 4-phosphate synthase / GTP cyclohydrolase II: ribB.
Step 6: 5-Amino-6-(1-D-ribitylamino)uracil + L-3,4-Dihydroxybutan-2-one 4-phosphate <=> 6,7-Dimethyl-8-(D-ribityl)lumazine. 5-Amino-6-(1-D-ribitylamino)uracil + L-3,4-Dihydroxybutan-2-one 4-phosphate <=> 6,7-Dimethyl-8-(D-ribityl)lumazine + 2 H2O + Orthophosphate (R04457, EC 2.5.1.78). Catalysed by 6,7-dimethyl-8-ribityllumazine synthase: TSH58p_17270.
Step 7: 6,7-Dimethyl-8-(D-ribityl)lumazine <=> Riboflavin. 2 6,7-Dimethyl-8-(D-ribityl)lumazine <=> Riboflavin + 5-Amino-6-(1-D-ribitylamino)uracil (R00066, EC 2.5.1.9). Catalysed by riboflavin synthase: TSH58p_17260.
Step 8: Riboflavin <=> FMN. ATP + Riboflavin <=> ADP + FMN (R00549, EC 2.7.1.26). Catalysed by riboflavin kinase / FMN adenylyltransferase: ribF (TSH58p_08140).
Step 9: FMN <=> FAD. ATP + FMN <=> Diphosphate + FAD (R00161, EC 2.7.7.2). Catalysed by riboflavin kinase / FMN adenylyltransferase: ribF.

[Reaction sequence 69]
Step 1: ADP <=> dADP. dADP + Thioredoxin disulfide + H2O <=> Thioredoxin + ADP (R02017, EC 1.17.4.1). Catalysed by ribonucleoside-diphosphate reductase alpha chain: TSH58p_08100, TSH58p_27360.
Step 2: dADP <=> dATP. ATP + dADP <=> ADP + dATP (R01137, EC 2.7.4.6). Catalysed by nucleoside-diphosphate kinase: TSH58p_28340.
Step 3: New starting compound: GDP <=> dGDP. dGDP + Thioredoxin disulfide + H2O <=> GDP + Thioredoxin (R02019, EC 1.17.4.1). Catalysed by ribonucleoside-diphosphate reductase alpha chain: TSH58p_08100, TSH58p_27360.
Step 4: dGDP <=> dGTP. ATP + dGDP <=> ADP + dGTP (R01857, EC 2.7.4.6). Catalysed by nucleoside-diphosphate kinase: TSH58p_28340.
Step 5: New starting compound: CDP <=> dCDP. dCDP + Thioredoxin disulfide + H2O <=> Thioredoxin + CDP (R02024, EC 1.17.4.1). Catalysed by ribonucleoside-diphosphate reductase alpha chain: TSH58p_08100, TSH58p_27360.
Step 6: dCDP <=> dCTP. ATP + dCDP <=> ADP + dCTP (R02326, EC 2.7.4.6). Catalysed by nucleoside-diphosphate kinase: TSH58p_28340.
Step 7: New starting compound: UDP <=> dUDP. dUDP + Thioredoxin disulfide + H2O <=> Thioredoxin + UDP (R02018, EC 1.17.4.1). Catalysed by ribonucleoside-diphosphate reductase alpha chain: TSH58p_08100, TSH58p_27360.
Step 8: dUDP <=> dUTP. ATP + dUDP <=> ADP + dUTP (R02331, EC 2.7.4.6). Catalysed by nucleoside-diphosphate kinase: TSH58p_28340.

[Reaction sequence 70 (genes listed for only part of it)]
Step 1: L-Aspartate <=> 4-Phospho-L-aspartate. Reaction R00480 (TSH58p_25900), as in step 1 of reaction sequence 8.
Step 2: 4-Phospho-L-aspartate <=> L-Aspartate 4-semialdehyde. Reaction R02291 (TSH58p_09345, TSH58p_21815), as in step 2 of reaction sequence 8.
Step 3: L-Aspartate 4-semialdehyde <=> L-Homoserine. Reaction R01773 (TSH58p_05250), as in step 3 of reaction sequence 18. Alternatively: Reaction R01775 (TSH58p_05250), as in step 3 of reaction sequence 18.
Step 4: L-Homoserine <=> O-Succinyl-L-homoserine. Succinyl-CoA + L-Homoserine <=> CoA + O-Succinyl-L-homoserine (R01777, EC 2.3.1.46). Catalysed by homoserine O-acetyltransferase/O-succinyltransferase: TSH58p_21655, TSH58p_28790; homoserine O-succinyltransferase/O-acetyltransferase: TSH58p_09375.
Step 5: O-Succinyl-L-homoserine <=> L-Cystathionine. Reaction R03260.
Step 6: From the product of step 3: L-Homoserine <=> O-Phospho-L-homoserine. Reaction R01771 (TSH58p_16120), as in step 4 of reaction sequence 18.
Step 7: O-Phospho-L-homoserine <=> L-Cystathionine. Reaction R13363.
Step 8: L-Cystathionine <=> L-Homocysteine. L-Cystathionine + H2O <=> L-Homocysteine + Ammonia + Pyruvate (R01286, EC 4.4.1.13). Catalysed by cysteine-S-conjugate beta-lyase: metC (TSH58p_04300).
Step 9: L-Homocysteine <=> L-Methionine. 5-Methyltetrahydrofolate + L-Homocysteine <=> Tetrahydrofolate + L-Methionine (R00946, EC 2.1.1.13). Catalysed by 5-methyltetrahydrofolate--homocysteine methyltransferase: metH (TSH58p_16780).

[Reaction sequence 71 (genes listed for only part of it)]
Step 1: Acetyl-CoA <=> Acetoacetyl-CoA. Reaction R00238 (TSH58p_00455, TSH58p_01025, TSH58p_20405, TSH58p_30215, TSH58p_27900), as in step 28 of reaction sequence 2.
Step 2: Acetoacetyl-CoA <=> (R)-3-Hydroxybutanoyl-CoA. (R)-3-Hydroxybutanoyl-CoA + NADP+ <=> Acetoacetyl-CoA + NADPH + H+ (R01977, EC 1.1.1.36). Catalysed by acetoacetyl-CoA reductase: TSH58p_03095, TSH58p_20410.
Step 3: (R)-3-Hydroxybutanoyl-CoA <=> Crotonoyl-CoA. (R)-3-Hydroxybutanoyl-CoA <=> Crotonoyl-CoA + H2O (R03027, EC 4.2.1.55). Catalysed by 3-hydroxybutyryl-CoA dehydratase: TSH58p_01350, TSH58p_08135.
Step 4: Crotonoyl-CoA <=> (2S)-Ethylmalonyl-CoA. Reaction R09291.
Step 5: (2S)-Ethylmalonyl-CoA <=> (2R)-Ethylmalonyl-CoA (R09979, EC 5.1.99.1). Catalysed by methylmalonyl-CoA/ethylmalonyl-CoA epimerase: mce.
Step 6: (2R)-Ethylmalonyl-CoA <=> (2S)-Methylsuccinyl-CoA. Reaction R09292.
Step 7: (2S)-Methylsuccinyl-CoA <=> 2-Methylfumaryl-CoA. (2S)-Methylsuccinyl-CoA + Electron-transferring flavoprotein <=> 2-Methylfumaryl-CoA + Reduced electron-transferring flavoprotein (R09293, EC 1.3.8.12). Catalysed by (2S)-methylsuccinyl-CoA dehydrogenase: TSH58p_19350.
Step 8: 2-Methylfumaryl-CoA <=> L-erythro-3-Methylmalyl-CoA. Reaction R05076.
Step 9: L-erythro-3-Methylmalyl-CoA <=> Propanoyl-CoA + Glyoxylate. Reaction R00934.
Step 10: Glyoxylate <=> L-Malyl-CoA. Reaction R00473.
Step 11: L-Malyl-CoA <=> (S)-Malate. Reaction R10612.
Step 12: From the product of step 9: Propanoyl-CoA <=> (S)-Methylmalonyl-CoA. Reaction R01859 (accC, TSH58p_23565), as in step 1 of reaction sequence 44.
Step 13: (S)-Methylmalonyl-CoA <=> (R)-Methylmalonyl-CoA. Reaction R02765 (mce), as in step 2 of reaction sequence 44.
Step 14: (R)-Methylmalonyl-CoA <=> Succinyl-CoA. Reaction R00833 (TSH58p_23550), as in step 3 of reaction sequence 44.

[Reaction sequence 72]
Step 1: D-Glyceraldehyde 3-phosphate + Pyruvate <=> 1-Deoxy-D-xylulose 5-phosphate. Pyruvate + D-Glyceraldehyde 3-phosphate <=> 1-Deoxy-D-xylulose 5-phosphate + CO2 (R05636, EC 2.2.1.7). Catalysed by 1-deoxy-D-xylulose-5-phosphate synthase: TSH58p_23855.
Step 2: 1-Deoxy-D-xylulose 5-phosphate <=> 2-C-Methyl-D-erythritol 4-phosphate. 2-C-Methyl-D-erythritol 4-phosphate + NADP+ <=> 1-Deoxy-D-xylulose 5-phosphate + NADPH + H+ (R05688, EC 1.1.1.267). Catalysed by 1-deoxy-D-xylulose-5-phosphate reductoisomerase: TSH58p_05740.
Step 3: 2-C-Methyl-D-erythritol 4-phosphate <=> 4-(Cytidine 5'-diphospho)-2-C-methyl-D-erythritol. 2-C-Methyl-D-erythritol 4-phosphate + CTP <=> 4-(Cytidine 5'-diphospho)-2-C-methyl-D-erythritol + Diphosphate (R05633, EC 2.7.7.60). Catalysed by 2-C-methyl-D-erythritol 4-phosphate cytidylyltransferase / 2-C-methyl-D-erythritol 2,4-cyclodiphosphate synthase: ispDF (TSH58p_29910).
Step 4: 4-(Cytidine 5'-diphospho)-2-C-methyl-D-erythritol <=> 2-Phospho-4-(cytidine 5'-diphospho)-2-C-methyl-D-erythritol. 4-(Cytidine 5'-diphospho)-2-C-methyl-D-erythritol + ATP <=> 2-Phospho-4-(cytidine 5'-diphospho)-2-C-methyl-D-erythritol + ADP (R05634, EC 2.7.1.148). Catalysed by 4-diphosphocytidyl-2-C-methyl-D-erythritol kinase: TSH58p_27135.
Step 5: 2-Phospho-4-(cytidine 5'-diphospho)-2-C-methyl-D-erythritol <=> 2-C-Methyl-D-erythritol 2,4-cyclodiphosphate. 2-Phospho-4-(cytidine 5'-diphospho)-2-C-methyl-D-erythritol <=> 2-C-Methyl-D-erythritol 2,4-cyclodiphosphate + CMP (R05637, EC 4.6.1.12). Catalysed by 2-C-methyl-D-erythritol 4-phosphate cytidylyltransferase / 2-C-methyl-D-erythritol 2,4-cyclodiphosphate synthase: ispDF.

The pathway described above: Metabolic pathways - Azospirillum sp. TSH58
KEGG pathway azt01100
